# Base excision repair - Burkholderia thailandensis H0587
KEGG pathway btz03410
Organism: Burkholderia thailandensis H0587 (Prokaryotes > Bacteria > Betaproteobacteria > Burkholderia)
Projected from a reference pathway through KEGG orthologs, so not all of it need apply to this organism.
Class: Genetic Information Processing > Replication and repair

Base excision repair (BER) is the predominant DNA damage repair pathway for the processing of small base lesions, derived from oxidation and alkylation damages. BER is normally defined as DNA repair initiated by lesion-specific DNA glycosylases and completed by either of the two sub-pathways: short-patch BER where only one nucleotide is replaced and long-patch BER where 2-13 nucleotides are replaced. Each sub-pathway of BER relies on the formation of protein complexes that assemble at the site of the DNA lesion and facilitate repair in a coordinated fashion. This process of complex formation appears to provide an increase in specificity and efficiency to the BER pathway, thereby facilitating the maintenance of genome integrity by preventing the accumulation of highly toxic repair intermediates.

[Genes]
* nth (BTL_2670): endonuclease III [K10773; EC 3.2.2.-, 4.2.99.18]
* ung (BTL_753): uracil-DNA glycosylase [K03648; EC 3.2.2.27]
* mutY (BTL_3245): A/G-specific adenine glycosylase [K03575; EC 3.2.2.31]
* mutM (BTL_3246): formamidopyrimidine-DNA glycosylase [K10563; EC 3.2.2.23, 4.2.99.18]
* BTL_1627: hhH-GPD superbase excision DNA repair family protein [K01247; EC 3.2.2.21]
* BTL_262: alkA N-terminal domain protein [K01247; EC 3.2.2.21]
* BTL_473: methyladenine glycosylase family protein [K01246; EC 3.2.2.20]
* BTL_1688: uracil-DNA glycosylase, 4 family protein [K21929; EC 3.2.2.27]
* xth (BTL_1551): exodeoxyribonuclease III [K01142; EC 3.1.11.2]
* xth (BTL_223): exodeoxyribonuclease III [K01142; EC 3.1.11.2]
* polA (BTL_5723): DNA polymerase I [K02335; EC 2.7.7.7]
* recJ (BTL_1590): single-stranded-DNA-specific exonuclease RecJ [K07462; EC 3.1.-.-]
* ligA (BTL_1707): DNA ligase, NAD-dependent [K01972; EC 6.5.1.2]
